Glycine, serine and threonine metabolism in an organism or community that the file does not name
Subsystem of sma_target_model_sco (kaist-sbml/gem), a genome-scale metabolic model of an organism or community that the file does not name. It holds 4 reactions and 5 genes.

1. S-aminomethyldihydrolipoylprotein:(6S)-tetrahydrofolate aminomethyltransferase (ammonia-forming) (R04125)
   5,10-Methylenetetrahydrofolate + dihydrolipoylprotein + Ammonium ⇌ S(8)-aminomethyldihydrolipoylprotein + 5,6,7,8-Tetrahydrofolate  (cytoplasm)
   Genes: SAP1_RS20840 or SAP1_RS35800

2. aminoacetone:oxygen oxidoreductase(deaminating) (R02529)
   Hydrogen peroxide + methylglyoxal + Ammonium ⇌ H2O + O2 + ammonioacetone  (cytoplasm)
   Genes: SAP1_RS11320

3. Ectoine hydro-lyase (R06979)
   Ectoine + H2O ⇌ N(gamma)-Acetyldiaminobutyrate  (cytoplasm)
   Genes: SAP1_RS32980

4. acetyl-CoA:L-2,4-diaminobutanoate N4-acetyltransferase (R06978)
   CoA + N(gamma)-Acetyldiaminobutyrate + H+ ⇌ L-2,4-diazaniumylbutyrate + Acetyl-CoA  (cytoplasm)
   Genes: SAP1_RS32990

Genes: SAP1_RS20840, SAP1_RS35800, SAP1_RS11320, SAP1_RS32990, SAP1_RS32980